One subsystem of S1SBMLmodel (MolecularBioinformatics/NAD-GSMM), a genome-scale metabolic model of Homo sapiens: 8 reactions and 6 genes.

- Oxygen + L-Tryptophan → L-Formylkynurenine in the unknownCompartment1. TRPO2 L-Tryptophan + Oxygen --> L-Formylkynurenine (EC 1.13.11.11, 1.13.11.52), encoded by TDO2 or IDO1.
- H2O + L-Formylkynurenine → Formate + H + L-Kynurenine in the unknownCompartment1. FKYNH L-Formylkynurenine + H2O --> Formate + L-Kynurenine (EC 3.5.1.9), encoded by AFMID.
- H + L-Kynurenine + NADPH + Oxygen → H2O + 3-Hydroxy-L-kynurenine + NADP in the unknownCompartment1. KYN3OX L-Kynurenine + Oxygen + NADPH + H+ --> 3-Hydroxy-L-kynurenine + NADP+ + H2O (EC 1.14.13.9), encoded by KMO.
- H2O + 3-Hydroxy-L-kynurenine ⇌ 3-Hydroxyanthranilate + L-Alanine in the unknownCompartment1. HKYNH 3-Hydroxy-L-kynurenine + H2O --> 3-Hydroxyanthranilate + L-Alanine (EC 3.7.1.3), encoded by KYNU.
- 2-Amino-3-carboxymuconate semialdehyde + H → 2-Aminomuconate semialdehyde + CO2 in the unknownCompartment1. PCLAD 2-Amino-3-carboxymuconate semialdehyde --> 2-Aminomuconate semialdehyde + CO2 (EC 4.1.1.45), encoded by ACMSD.
- 2-Aminomuconate semialdehyde + H2O + NAD → 2-Aminomuconate + 2 H + NADH in the unknownCompartment1. r0645 2-Aminomuconate semialdehyde + NAD+ + H2O --> 2-Aminomuconate + H+ + NADH (EC 1.2.1.32), encoded by unknown gene.
- 2-Aminomuconate + H + H2O + NADPH → 2-Oxoadipate + NADP + Ammonia in the unknownCompartment1. AMCOXO 2-Aminomuconate + NADPH + H+ + H2O --> 2-Oxoadipate + Ammonia + NADP+ (EC 1.5.1.-), encoded by unknown gene.
- 2-Aminomuconate + H + H2O + NADH → 2-Oxoadipate + NAD + Ammonia in the unknownCompartment1. AMCOXO2 MitoCore 2-Aminomuconate + NADH + H+ + H2O --> 2-Oxoadipate + NH3 + NAD+ (EC 1.5.1.-), encoded by unknown gene.

Subsystem: Tryptophan Metabolism